L-cysteine biosynthesis VII (from S-sulfo-L-cysteine) in Flavonifractor plautii
Subsystem of YL31 (AGStecher/OMM12-Resource), a genome-scale metabolic model of Flavonifractor plautii. It holds 4 reactions and 1 gene.

1. acetyl-CoA:L-serine O-acetyltransferase (rxn00423_c0), EC 2.3.1.30
   Acetyl-CoA + L-Serine -> CoA + O-Acetyl-L-serine  (cytosol)
   Genes: QQR07804_1

2. Glutathione:protein-disulfide oxidoreductase (rxn06256_c0), EC 1.8.4.2
   2 GSH + Insulin <-> Oxidized glutathione + Insulin dithiol  (cytosol)

3. Glutathione:protein-disulfide oxidoreductase (rxn06527_c0), EC 1.8.4.2
   Oxidized glutathione + Protein dithiol <-> 2 GSH + Protein disulfide  (cytosol)

4. glutaredoxin reductase (rxn08670_c0), EC 1.8.4.2
   2 GSH + glutaredoxin (oxidized) <-> Oxidized glutathione + glutaredoxin (reduced)  (cytosol)